glutathione-peroxide redox reactions in an organism or community that the file does not name
Subsystem of Mergem of draft translated to metanetx (mergem v1.1.0) (natJimenez/eukaryo_methods), a genome-scale metabolic model of an organism or community that the file does not name. It holds 3 reactions and 29 genes.
The model file names no subsystems; reactions are grouped by the subsystem or pathway that their identifiers have in BiGG, VMH, KEGG or MetaCyc, so a group may be only a fragment of its pathway.

1. phospholipid-hydroperoxide glutathione peroxidase GPX4 (MNXR114911)
   2 glutathione + a hydroperoxy-fatty-acyl-[lipid] -> glutathione disulfide + a hydroxy-fatty-acyl-[lipid] + H2O  (cytosol)
   Genes: gp_EGW__ONE____ONE____ONE____SIX____NINE______FOUR____SIX______ONE__ or gp_EGW__ZERO____SEVEN____SIX____ZERO____THREE______FOUR____SIX______ONE__ or gp_EGV__NINE____NINE____FOUR____EIGHT____FOUR______FOUR____SIX______ONE__ or gp_EGW__ZERO____SEVEN____SIX____ZERO____FOUR______FOUR____SIX______ONE__

2. glutathione reductase (MNXR100098)
   glutathione disulfide + NADPH + H+ -> 2 glutathione + NADP+  (cytosol)
   Genes: gp_EGV__NINE____EIGHT____FOUR____THREE____FIVE______FOUR____SIX______ONE__ or gp_EGV__NINE____SEVEN____FIVE____NINE____FOUR______FOUR____SIX______ONE__ or gp_EGV__NINE____SEVEN____FIVE____NINE____THREE______FOUR____SIX______ONE__

3. glutathione peroxidase (MNXR100446)
   2 glutathione + hydrogen peroxide -> glutathione disulfide + 2 H2O  (cytosol)
   Genes: gp_EGW__ONE____TWO____THREE____SIX____NINE______FOUR____SIX______ONE__ or gp_EGW__ZERO____FOUR____FOUR____SEVEN____ZERO______FOUR____SIX______ONE__ or gp_EGW__ZERO____EIGHT____EIGHT____TWO____TWO______FOUR____SIX______ONE__ or gp_EGW__ZERO____EIGHT____NINE____FOUR____TWO______FOUR____SIX______ONE__ or gp_EGW__ZERO____TWO____TWO____ZERO____NINE______FOUR____SIX______ONE__ or gp_EGV__NINE____SIX____ONE____FOUR____TWO______FOUR____SIX______ONE__ or gp_EGV__NINE____SIX____ONE____FOUR____ONE______FOUR____SIX______ONE__ or gp_EGW__ONE____TWO____ONE____FIVE____FOUR______FOUR____SIX______ONE__ or gp_EGW__ZERO____SEVEN____SIX____FOUR____FOUR______FOUR____SIX______ONE__ or gp_EGV__NINE____THREE____NINE____EIGHT____EIGHT______FOUR____SIX______ONE__ or gp_EGW__ZERO____SEVEN____FIVE____ONE____NINE______FOUR____SIX______ONE__ or gp_EGW__ONE____TWO____ONE____FIVE____SIX______FOUR____SIX______ONE__ or gp_EGV__NINE____THREE____NINE____EIGHT____SEVEN______FOUR____SIX______ONE__ or gp_EGW__ZERO____EIGHT____EIGHT____TWO____THREE______FOUR____SIX______ONE__ or gp_EGV__NINE____SEVEN____NINE____FOUR____TWO______FOUR____SIX______ONE__ or gp_EGW__ZERO____FOUR____FOUR____SIX____NINE______FOUR____SIX______ONE__ or gp_EGV__NINE____NINE____FOUR____EIGHT____FOUR______FOUR____SIX______ONE__ or gp_EGW__ZERO____SEVEN____SIX____FOUR____THREE______FOUR____SIX______ONE__ or gp_EGW__ZERO____FIVE____NINE____THREE____ZERO______FOUR____SIX______ONE__ or gp_EGW__ONE____TWO____SEVEN____EIGHT____FOUR______FOUR____SIX______ONE__ or gp_EGV__NINE____TWO____NINE____TWO____FOUR______FOUR____SIX______ONE__ or gp_EGW__ZERO____NINE____EIGHT____ONE____FIVE______FOUR____SIX______ONE__ or gp_EGW__ZERO____FOUR____FOUR____SIX____EIGHT______FOUR____SIX______ONE__

Genes: gp_EGW__ONE____ONE____ONE____SIX____NINE______FOUR____SIX______ONE__, gp_EGW__ZERO____SEVEN____SIX____ZERO____THREE______FOUR____SIX______ONE__, gp_EGV__NINE____NINE____FOUR____EIGHT____FOUR______FOUR____SIX______ONE__, gp_EGW__ZERO____SEVEN____SIX____ZERO____FOUR______FOUR____SIX______ONE__, gp_EGW__ONE____TWO____THREE____SIX____NINE______FOUR____SIX______ONE__, gp_EGW__ZERO____FOUR____FOUR____SEVEN____ZERO______FOUR____SIX______ONE__, gp_EGW__ZERO____EIGHT____EIGHT____TWO____TWO______FOUR____SIX______ONE__, gp_EGW__ZERO____EIGHT____NINE____FOUR____TWO______FOUR____SIX______ONE__, gp_EGW__ZERO____TWO____TWO____ZERO____NINE______FOUR____SIX______ONE__, gp_EGV__NINE____SIX____ONE____FOUR____TWO______FOUR____SIX______ONE__, gp_EGV__NINE____SIX____ONE____FOUR____ONE______FOUR____SIX______ONE__, gp_EGW__ONE____TWO____ONE____FIVE____FOUR______FOUR____SIX______ONE__, gp_EGW__ZERO____SEVEN____SIX____FOUR____FOUR______FOUR____SIX______ONE__, gp_EGV__NINE____THREE____NINE____EIGHT____EIGHT______FOUR____SIX______ONE__, gp_EGW__ZERO____SEVEN____FIVE____ONE____NINE______FOUR____SIX______ONE__, gp_EGW__ONE____TWO____ONE____FIVE____SIX______FOUR____SIX______ONE__, gp_EGV__NINE____THREE____NINE____EIGHT____SEVEN______FOUR____SIX______ONE__, gp_EGW__ZERO____EIGHT____EIGHT____TWO____THREE______FOUR____SIX______ONE__, gp_EGV__NINE____SEVEN____NINE____FOUR____TWO______FOUR____SIX______ONE__, gp_EGW__ZERO____FOUR____FOUR____SIX____NINE______FOUR____SIX______ONE__, gp_EGW__ZERO____SEVEN____SIX____FOUR____THREE______FOUR____SIX______ONE__, gp_EGW__ZERO____FIVE____NINE____THREE____ZERO______FOUR____SIX______ONE__, gp_EGW__ONE____TWO____SEVEN____EIGHT____FOUR______FOUR____SIX______ONE__, gp_EGV__NINE____TWO____NINE____TWO____FOUR______FOUR____SIX______ONE__, gp_EGW__ZERO____NINE____EIGHT____ONE____FIVE______FOUR____SIX______ONE__, gp_EGW__ZERO____FOUR____FOUR____SIX____EIGHT______FOUR____SIX______ONE__, gp_EGV__NINE____EIGHT____FOUR____THREE____FIVE______FOUR____SIX______ONE__, gp_EGV__NINE____SEVEN____FIVE____NINE____FOUR______FOUR____SIX______ONE__, gp_EGV__NINE____SEVEN____FIVE____NINE____THREE______FOUR____SIX______ONE__